AGORA2 Acinetobacter sp WC 323: Phenylalanine metabolism
Organism: Acinetobacter sp WC 323
18 reactions and 23 genes.

- D-Erythrose 4-phosphate + H2O + Phosphoenolpyruvate -> 2-Dehydro-3-deoxy-D-arabino-heptonate 7-phosphate + phosphate in the cytosol. 3-deoxy-D-arabino-heptulosonate 7-phosphate synthetase (EC 4.1.2.15), encoded by unknown genes and (ACINWC323_RS08100 or ACINWC323_RS01475). MetaNetX MNXR1486.
- 2-Dehydro-3-deoxy-D-arabino-heptonate 7-phosphate -> 3-Dehydroquinate + phosphate in the cytosol. 3-dehydroquinate synthase (EC 4.2.3.4), encoded by ACINWC323_RS17930. MetaNetX MNXR1594.
- 3-Dehydroquinate -> 3-Dehydroshikimate + H2O in the cytosol. 3-dehydroquinate dehydratase, irreversible (EC 4.2.1.10), encoded by ACINWC323_RS15150 or ACINWC323_RS01970. MetaNetX MNXR55233.
- 3-Dehydroshikimate -> Protocatechuate + H2O in the cytosol. 3-Dehydroshikimate hydro-lyase (EC 4.2.1.118), encoded by ACINWC323_RS15145. MetaNetX MNXR68718.
- 3-Dehydroshikimate + H+ + NADPH <-> NADP+ + Shikimate in the cytosol. shikimate dehydrogenase (EC 1.1.1.25), encoded by ACINWC323_RS06050. MetaNetX MNXR55917.
- ATP + Shikimate -> ADP + H+ + Shikimate 5-phosphate in the cytosol. shikimate kinase (EC 2.7.1.71), encoded by 903918.3.131_1.peg. MetaNetX MNXR4842.
- Phosphoenolpyruvate + Shikimate 5-phosphate <-> 5-O-(1-Carboxyvinyl)-3-phosphoshikimate + phosphate in the cytosol. 3-phosphoshikimate 1-carboxyvinyltransferase (EC 2.5.1.19), encoded by 903918.3.2266_23.peg. MetaNetX MNXR4464.
- 5-O-(1-Carboxyvinyl)-3-phosphoshikimate -> chorismate + phosphate in the cytosol. chorismate synthase (EC 4.2.3.5), encoded by 903918.3.2128_9.peg. MetaNetX MNXR1160.
- chorismate -> Prephenate in the cytosol. chorismate mutase (EC 5.4.99.5), encoded by 903918.3.2267_10_13.peg. MetaNetX MNXR1159.
- L-Arogenate + Oxaloacetate <-> L-aspartate + Prephenate in the cytosol. L-arogenate:2-oxoglutarate aminotransferase (EC 2.6.1.57), encoded by 903918.3.1160_16.peg or 903918.3.1606_21.peg or 903918.3.2027_20.peg or 903918.3.3312_21.peg or 903918.3.3434_21.peg or 903918.3.626_21.peg or 903918.3.796_21.peg or 903918.3.949_21.peg. MetaNetX MNXR8691.
- H+ + Prephenate -> CO2 + H2O + keto-phenylpyruvate in the cytosol. prephenate dehydratase (EC 4.2.1.51), encoded by 903918.3.2267_10_13.peg. MetaNetX MNXR4404.
- 2-Oxoglutarate + L-phenylalanine <-> L-glutamate + keto-phenylpyruvate in the cytosol. Phenylalanine Transaminase (EC 2.6.1.1, 2.6.1.42, 2.6.1.5, 2.6.1.57, 2.6.1.58, 2.6.1.9), encoded by 903918.3.1160_16.peg or 903918.3.1606_21.peg or 903918.3.2027_20.peg or 903918.3.3312_21.peg or 903918.3.3434_21.peg or 903918.3.626_21.peg or 903918.3.796_21.peg or 903918.3.949_21.peg. Rhea 25155; KEGG R00694; MetaNetX MNXR102631.
- O2 + keto-phenylpyruvate -> 2-Hydroxyphenylacetate + CO2 in the cytosol. Phenylpyruvate:Oxygen Oxidoreductase (Hydroxylating, Decarboxylating) (EC 1.13.11.27), encoded by ACINWC323_RS02160. Rhea 31110; KEGG R01372; MetaNetX MNXR103126.
- Pyrroloquinoline-quinone + Quinate -> 3-Dehydroquinate + Reduced pyrroloquinoline-quinone in the cytosol. Quinate:pyrroloquinoline-quinone 5-oxidoreductase (EC 1.1.99.25), encoded by ACINWC323_RS15135. MetaNetX MNXR84091.
- H2O + NAD+ + phenylacetaldehyde -> 2 H+ + NADH + phenylacetate in the cytosol. Phenylacetaldehyde:NAD+ Oxidoreductase Phenylalanine Metabolism Styrene Degradation (EC 1.2.1.5), encoded by ACINWC323_RS03395. MetaNetX MNXR652.
- ATP + CoA + phenylacetate -> AMP + phenylacetyl-CoA(4-) + Diphosphate in the cytosol. Phenylacetate Coenzyme A Ligase (EC 6.2.1.30), encoded by ACINWC323_RS01630. Rhea 20959; KEGG R02539; MetaNetX MNXR102315.
- H2O + O2 + phenylacetyl-CoA(4-) -> cis-dihydrodiol derivative of phenylacetyl-CoA in the cytosol. predicted multicomponent oxygenase/reductase subunit for phenylacetic acid degradation (EC 1.14.13.149), no gene assigned.
- CoA + cis-dihydrodiol derivative of phenylacetyl-CoA + H2O -> Acetyl-CoA + 3-hydroxyadipyl-CoA in the cytosol. Beta-ketoadipyl-CoA thiolase (EC 2.3.1.16), no gene assigned.

Genes: 903918.3.2267_10_13.peg, 903918.3.2128_9.peg, ACINWC323_RS08100, ACINWC323_RS01475, ACINWC323_RS17930, ACINWC323_RS15150, ACINWC323_RS01970, ACINWC323_RS15145, 903918.3.1160_16.peg, 903918.3.1606_21.peg, 903918.3.2027_20.peg, 903918.3.3312_21.peg, 903918.3.3434_21.peg, 903918.3.626_21.peg, 903918.3.796_21.peg, 903918.3.949_21.peg, ACINWC323_RS01630, ACINWC323_RS02160, 903918.3.2266_23.peg, ACINWC323_RS15135, ACINWC323_RS06050, 903918.3.131_1.peg, ACINWC323_RS03395